# Biosynthesis of amino acids - Marinobacter psychrophilus
KEGG pathway mpq01230
Organism: Marinobacter psychrophilus (Prokaryotes > Bacteria > other Gammaproteobacteria > Marinobacter)
The steps and any description are KEGG's general ones. This genome's genes are matched to them by orthology.
Class: Pathway map

This map presents a modular architecture of the biosynthesis pathways of twenty amino acids, which may be viewed as consisting of the core part and its extensions. The core part is the KEGG module for conversion of three-carbon compounds from glyceraldehyde-3P to pyruvate, together with the pathways around serine and glycine. This KEGG module is the most conserved one in the KEGG MODULE database and is found in almost all the completely sequenced genomes. The extensions are the pathways containing the reaction modules RM001, RM033, RM032, and RM002 for biosynthesis of branched-chain amino acids (left) and basic amino acids (bottom), and the pathways for biosynthesis of histidine and aromatic amino acids (top right). It is interesting to note that the so-called essential amino acids that cannot be synthesized in human and other organisms generally appear in these extensions. Furthermore, the bottom extension of basic amino acids appears to be most divergent containing multiple pathways for lysine biosynthesis and multiple gene sets for arginine biosynthesis.

## Valine/isoleucine biosynthesis, pyruvate => valine / 2-oxobutanoate => isoleucine (module M00019, complete in this genome)
(1) Pyruvate => (S)-2-Acetolactate. (S)-2-Acetolactate + CO2 <=> 2 Pyruvate (R00226, EC 2.2.1.6). Catalysed by acetolactate synthase I/II/III large subunit: ABA45_00605, ABA45_01745, ABA45_03885, ABA45_12075, ABA45_16105; acetolactate synthase I/III small subunit: ilvH (ABA45_03890); acetolactate synthase II small subunit: ABA45_12080.
(2) (S)-2-Acetolactate <=> 3-Hydroxy-3-methyl-2-oxobutanoic acid (R05071, EC 1.1.1.86). Catalysed by ketol-acid reductoisomerase: ABA45_03895.
(3) 3-Hydroxy-3-methyl-2-oxobutanoic acid => (R)-2,3-Dihydroxy-3-methylbutanoate. (R)-2,3-Dihydroxy-3-methylbutanoate + NADP+ <=> 3-Hydroxy-3-methyl-2-oxobutanoic acid + NADPH + H+ (R04440, EC 1.1.1.86). Catalysed by ketol-acid reductoisomerase: ABA45_03895.
- Alternative to steps 2-3: (S)-2-Acetolactate => (R)-2,3-Dihydroxy-3-methylbutanoate. (R)-2,3-Dihydroxy-3-methylbutanoate + NADP+ <=> (S)-2-Acetolactate + NADPH + H+ (R04439, EC 1.1.1.86). Catalysed by ketol-acid reductoisomerase: ABA45_03895.
(4) (R)-2,3-Dihydroxy-3-methylbutanoate => 3-Methyl-2-oxobutanoic acid. (R)-2,3-Dihydroxy-3-methylbutanoate <=> 3-Methyl-2-oxobutanoic acid + H2O (R04441, EC 4.2.1.9). Catalysed by dihydroxy-acid dehydratase: ABA45_18145.
(5) 3-Methyl-2-oxobutanoic acid <=> L-Valine. L-Valine + 2-Oxoglutarate <=> 3-Methyl-2-oxobutanoic acid + L-Glutamate (R01214, EC 2.6.1.42). Catalysed by branched-chain amino acid aminotransferase: ABA45_03420.
(6) New starting compound: 2-Oxobutanoate => (S)-2-Aceto-2-hydroxybutanoate. Pyruvate + 2-Oxobutanoate <=> (S)-2-Aceto-2-hydroxybutanoate + CO2 (R08648, EC 2.2.1.6). Catalysed by acetolactate synthase I/II/III large subunit: ABA45_00605, ABA45_01745, ABA45_03885, ABA45_12075, ABA45_16105; acetolactate synthase I/III small subunit: ilvH; acetolactate synthase II small subunit: ABA45_12080.
(7) (S)-2-Aceto-2-hydroxybutanoate <=> (R)-3-Hydroxy-3-methyl-2-oxopentanoate (R05069, EC 1.1.1.86). Catalysed by ketol-acid reductoisomerase: ABA45_03895.
(8) (R)-3-Hydroxy-3-methyl-2-oxopentanoate => (R)-2,3-Dihydroxy-3-methylpentanoate. (R)-2,3-Dihydroxy-3-methylpentanoate + NADP+ <=> (R)-3-Hydroxy-3-methyl-2-oxopentanoate + NADPH + H+ (R05068, EC 1.1.1.86). Catalysed by ketol-acid reductoisomerase: ABA45_03895.
(9) (R)-2,3-Dihydroxy-3-methylpentanoate => (S)-3-Methyl-2-oxopentanoic acid. (R)-2,3-Dihydroxy-3-methylpentanoate <=> (S)-3-Methyl-2-oxopentanoic acid + H2O (R05070, EC 4.2.1.9). Catalysed by dihydroxy-acid dehydratase: ABA45_18145.
(10) (S)-3-Methyl-2-oxopentanoic acid <=> L-Isoleucine. L-Isoleucine + 2-Oxoglutarate <=> (S)-3-Methyl-2-oxopentanoic acid + L-Glutamate (R02199, EC 2.6.1.42). Catalysed by branched-chain amino acid aminotransferase: ABA45_03420.

## Lysine biosynthesis, succinyl-DAP pathway, aspartate => lysine (module M00016, complete in this genome)
(1) L-Aspartate => 4-Phospho-L-aspartate. ATP + L-Aspartate <=> ADP + 4-Phospho-L-aspartate (R00480, EC 2.7.2.4). Catalysed by aspartate kinase: ABA45_00660, ABA45_06935.
(2) 4-Phospho-L-aspartate => L-Aspartate 4-semialdehyde. L-Aspartate 4-semialdehyde + Orthophosphate + NADP+ <=> 4-Phospho-L-aspartate + NADPH + H+ (R02291, EC 1.2.1.11). Catalysed by aspartate-semialdehyde dehydrogenase: ABA45_10080.
(3) L-Aspartate 4-semialdehyde => (2S,4S)-4-Hydroxy-2,3,4,5-tetrahydrodipicolinate. L-Aspartate 4-semialdehyde + Pyruvate <=> (2S,4S)-4-Hydroxy-2,3,4,5-tetrahydrodipicolinate + H2O (R10147, EC 4.3.3.7). Catalysed by 4-hydroxy-tetrahydrodipicolinate synthase: ABA45_10815, ABA45_17650.
(4) (2S,4S)-4-Hydroxy-2,3,4,5-tetrahydrodipicolinate => 2,3,4,5-Tetrahydrodipicolinate. 2,3,4,5-Tetrahydrodipicolinate + NAD+ + H2O <=> (2S,4S)-4-Hydroxy-2,3,4,5-tetrahydrodipicolinate + NADH + H+ (R04198, EC 1.17.1.8). Catalysed by 4-hydroxy-tetrahydrodipicolinate reductase: ABA45_15860. Alternatively: 2,3,4,5-Tetrahydrodipicolinate + NADP+ + H2O <=> (2S,4S)-4-Hydroxy-2,3,4,5-tetrahydrodipicolinate + NADPH + H+ (R04199, EC 1.17.1.8). Catalysed by 4-hydroxy-tetrahydrodipicolinate reductase: ABA45_15860.
(5) 2,3,4,5-Tetrahydrodipicolinate => N-Succinyl-2-L-amino-6-oxoheptanedioate. Succinyl-CoA + 2,3,4,5-Tetrahydrodipicolinate + H2O <=> CoA + N-Succinyl-2-L-amino-6-oxoheptanedioate (R04365, EC 2.3.1.117). Catalysed by 2,3,4,5-tetrahydropyridine-2,6-dicarboxylate N-succinyltransferase: ABA45_05985.
(6) N-Succinyl-2-L-amino-6-oxoheptanedioate => N-Succinyl-LL-2,6-diaminoheptanedioate. N-Succinyl-LL-2,6-diaminoheptanedioate + 2-Oxoglutarate <=> N-Succinyl-2-L-amino-6-oxoheptanedioate + L-Glutamate (R04475, EC 2.6.1.17). Catalysed by N-succinyldiaminopimelate aminotransferase: ABA45_05995.
(7) N-Succinyl-LL-2,6-diaminoheptanedioate => LL-2,6-Diaminoheptanedioate. N-Succinyl-LL-2,6-diaminoheptanedioate + H2O <=> Succinate + LL-2,6-Diaminoheptanedioate (R02734, EC 3.5.1.18). Catalysed by succinyl-diaminopimelate desuccinylase: ABA45_05980.
(8) LL-2,6-Diaminoheptanedioate <=> meso-2,6-Diaminoheptanedioate (R02735, EC 5.1.1.7). Catalysed by diaminopimelate epimerase: ABA45_02640.
(9) meso-2,6-Diaminoheptanedioate => L-Lysine. meso-2,6-Diaminoheptanedioate <=> L-Lysine + CO2 (R00451, EC 4.1.1.20). Catalysed by diaminopimelate decarboxylase: ABA45_02635.

## Histidine biosynthesis, PRPP => histidine (module M00026, complete in this genome)
(1) 5-Phospho-alpha-D-ribose 1-diphosphate => 1-(5-Phospho-D-ribosyl)-ATP. 1-(5-Phospho-D-ribosyl)-ATP + Diphosphate <=> ATP + 5-Phospho-alpha-D-ribose 1-diphosphate (R01071, EC 2.4.2.17). Catalysed by ATP phosphoribosyltransferase: hisG (ABA45_12670); ATP phosphoribosyltransferase regulatory subunit: hisZ (ABA45_12995).
(2) 1-(5-Phospho-D-ribosyl)-ATP => Phosphoribosyl-AMP. 1-(5-Phospho-D-ribosyl)-ATP + H2O <=> Phosphoribosyl-AMP + Diphosphate (R04035, EC 3.6.1.31). Catalysed by phosphoribosyl-ATP pyrophosphohydrolase: ABA45_16270.
(3) Phosphoribosyl-AMP => 5-(5-Phospho-D-ribosylaminoformimino)-1-(5-phosphoribosyl)-imidazole-4-carboxamide. Phosphoribosyl-AMP + H2O <=> 5-(5-Phospho-D-ribosylaminoformimino)-1-(5-phosphoribosyl)-imidazole-4-carboxamide (R04037, EC 3.5.4.19). Catalysed by phosphoribosyl-AMP cyclohydrolase: hisI (ABA45_16265).
(4) 5-(5-Phospho-D-ribosylaminoformimino)-1-(5-phosphoribosyl)-imidazole-4-carboxamide <=> N-(5'-Phospho-D-1'-ribulosylformimino)-5-amino-1-(5''-phospho-D-ribosyl)-4-imidazolecarboxamide (R04640, EC 5.3.1.16). Catalysed by phosphoribosylformimino-5-aminoimidazole carboxamide ribotide isomerase: ABA45_15310.
(5) N-(5'-Phospho-D-1'-ribulosylformimino)-5-amino-1-(5''-phospho-D-ribosyl)-4-imidazolecarboxamide => D-erythro-1-(Imidazol-4-yl)glycerol 3-phosphate. N-(5'-Phospho-D-1'-ribulosylformimino)-5-amino-1-(5''-phospho-D-ribosyl)-4-imidazolecarboxamide + L-Glutamine <=> D-erythro-1-(Imidazol-4-yl)glycerol 3-phosphate + 1-(5'-Phosphoribosyl)-5-amino-4-imidazolecarboxamide + L-Glutamate (R04558, EC 4.3.2.10). Catalysed by imidazole glycerol-phosphate synthase subunit HisF: ABA45_15305; imidazole glycerol-phosphate synthase subunit HisH: hisH (ABA45_15315).
(6) D-erythro-1-(Imidazol-4-yl)glycerol 3-phosphate => 3-(Imidazol-4-yl)-2-oxopropyl phosphate. D-erythro-1-(Imidazol-4-yl)glycerol 3-phosphate <=> 3-(Imidazol-4-yl)-2-oxopropyl phosphate + H2O (R03457, EC 4.2.1.19). Catalysed by imidazoleglycerol-phosphate dehydratase: ABA45_15320.
(7) 3-(Imidazol-4-yl)-2-oxopropyl phosphate => L-Histidinol phosphate. L-Histidinol phosphate + 2-Oxoglutarate <=> 3-(Imidazol-4-yl)-2-oxopropyl phosphate + L-Glutamate (R03243, EC 2.6.1.9). Catalysed by histidinol-phosphate aminotransferase: ABA45_07175, ABA45_12660.
(8) L-Histidinol phosphate => L-Histidinol. L-Histidinol phosphate + H2O <=> L-Histidinol + Orthophosphate (R03013, EC 3.1.3.15). Catalysed by histidinol-phosphatase: ABA45_16125.
(9) L-Histidinol => L-Histidinal. L-Histidinol + NAD+ <=> L-Histidinal + NADH + H+ (R03012, EC 1.1.1.23). Catalysed by histidinol dehydrogenase: ABA45_12665.
(10) L-Histidinal => L-Histidine. L-Histidinal + H2O + NAD+ <=> L-Histidine + NADH + H+ (R01163, EC 1.1.1.23). Catalysed by histidinol dehydrogenase: ABA45_12665.

## Shikimate pathway, phosphoenolpyruvate + erythrose-4P => chorismate (module M00022, complete in this genome)
(1) Phosphoenolpyruvate + D-Erythrose 4-phosphate => 2-Dehydro-3-deoxy-D-arabino-heptonate 7-phosphate. Phosphoenolpyruvate + D-Erythrose 4-phosphate + H2O <=> 2-Dehydro-3-deoxy-D-arabino-heptonate 7-phosphate + Orthophosphate (R01826, EC 2.5.1.54). Catalysed by 3-deoxy-7-phosphoheptulonate synthase: ABA45_10010, ABA45_16495; 3-deoxy-7-phosphoheptulonate synthase: ABA45_05530.
(2) 2-Dehydro-3-deoxy-D-arabino-heptonate 7-phosphate => 3-Dehydroquinate. 2-Dehydro-3-deoxy-D-arabino-heptonate 7-phosphate <=> 3-Dehydroquinate + Orthophosphate (R03083, EC 4.2.3.4). Catalysed by 3-dehydroquinate synthase: ABA45_03660.
(3) 3-Dehydroquinate => 3-Dehydroshikimate. 3-Dehydroquinate <=> 3-Dehydroshikimate + H2O (R03084, EC 4.2.1.10). Catalysed by 3-dehydroquinate dehydratase II: ABA45_16380.
(4) 3-Dehydroshikimate => Shikimate. Shikimate + NADP+ <=> 3-Dehydroshikimate + NADPH + H+ (R02413, EC 1.1.1.25). Catalysed by shikimate dehydrogenase: aroE (ABA45_00220).
(5) Shikimate => Shikimate 3-phosphate. ATP + Shikimate <=> ADP + Shikimate 3-phosphate (R02412, EC 2.7.1.71). Catalysed by shikimate kinase: ABA45_03655, ABA45_15480.
(6) Shikimate 3-phosphate => 5-O-(1-Carboxyvinyl)-3-phosphoshikimate. Phosphoenolpyruvate + Shikimate 3-phosphate <=> Orthophosphate + 5-O-(1-Carboxyvinyl)-3-phosphoshikimate (R03460, EC 2.5.1.19). Catalysed by cyclohexadieny/prephenate dehydrogenase / 3-phosphoshikimate 1-carboxyvinyltransferase: ABA45_07180.
(7) 5-O-(1-Carboxyvinyl)-3-phosphoshikimate => Chorismate. 5-O-(1-Carboxyvinyl)-3-phosphoshikimate <=> Chorismate + Orthophosphate (R01714, EC 4.2.3.5). Catalysed by chorismate synthase: ABA45_10110.

## Tryptophan biosynthesis, chorismate => tryptophan (module M00023, complete in this genome)
(1) Chorismate => Anthranilate. Chorismate + Ammonia <=> Anthranilate + Pyruvate + H2O (R00985, EC 4.1.3.27). Catalysed by anthranilate synthase component I: ABA45_16595; anthranilate synthase component II: ABA45_16600. Alternatively: Chorismate + L-Glutamine <=> Anthranilate + Pyruvate + L-Glutamate (R00986, EC 4.1.3.27). Catalysed by anthranilate synthase component I: ABA45_16595; anthranilate synthase component II: ABA45_16600.
(2) Anthranilate => N-(5-Phospho-D-ribosyl)anthranilate. N-(5-Phospho-D-ribosyl)anthranilate + Diphosphate <=> Anthranilate + 5-Phospho-alpha-D-ribose 1-diphosphate (R01073, EC 2.4.2.18). Catalysed by anthranilate phosphoribosyltransferase: trpD (ABA45_16605).
(3) N-(5-Phospho-D-ribosyl)anthranilate <=> 1-(2-Carboxyphenylamino)-1-deoxy-D-ribulose 5-phosphate (R03509, EC 5.3.1.24). Catalysed by phosphoribosylanthranilate isomerase: ABA45_10065.
(4) 1-(2-Carboxyphenylamino)-1-deoxy-D-ribulose 5-phosphate => Indoleglycerol phosphate. 1-(2-Carboxyphenylamino)-1-deoxy-D-ribulose 5-phosphate <=> Indoleglycerol phosphate + CO2 + H2O (R03508, EC 4.1.1.48). Catalysed by indole-3-glycerol phosphate synthase: trpC (ABA45_16610).
(5) Indoleglycerol phosphate => L-Tryptophan. L-Serine + Indoleglycerol phosphate <=> L-Tryptophan + D-Glyceraldehyde 3-phosphate + H2O (R02722, EC 4.2.1.20). Catalysed by tryptophan synthase alpha chain: trpA (ABA45_13195); tryptophan synthase beta chain: ABA45_13200.

## Glycolysis, core module involving three-carbon compounds (module M00002, complete in this genome)
(1) Glycerone phosphate <=> D-Glyceraldehyde 3-phosphate. D-Glyceraldehyde 3-phosphate <=> Glycerone phosphate (R01015, EC 5.3.1.1). Catalysed by triosephosphate isomerase (TIM): ABA45_15820.
(2) D-Glyceraldehyde 3-phosphate <=> 3-Phospho-D-glyceroyl phosphate. D-Glyceraldehyde 3-phosphate + Orthophosphate + NAD+ <=> 3-Phospho-D-glyceroyl phosphate + NADH + H+ (R01061, EC 1.2.1.12). Catalysed by glyceraldehyde 3-phosphate dehydrogenase (phosphorylating): ABA45_05475, gapA (ABA45_11395).
(3) 3-Phospho-D-glyceroyl phosphate <=> 3-Phospho-D-glycerate. ATP + 3-Phospho-D-glycerate <=> ADP + 3-Phospho-D-glyceroyl phosphate (R01512, EC 2.7.2.3). Catalysed by phosphoglycerate kinase: ABA45_14675.
(4) 3-Phospho-D-glycerate <=> 2-Phospho-D-glycerate. 2-Phospho-D-glycerate <=> 3-Phospho-D-glycerate (R01518, EC 5.4.2.12). Catalysed by 2,3-bisphosphoglycerate-independent phosphoglycerate mutase: ABA45_15285.
(5) 2-Phospho-D-glycerate <=> Phosphoenolpyruvate. 2-Phospho-D-glycerate <=> Phosphoenolpyruvate + H2O (R00658, EC 4.2.1.11). Catalysed by enolase 1/2/3: eno (ABA45_06680).
(6) Phosphoenolpyruvate => Pyruvate. ATP + Pyruvate <=> ADP + Phosphoenolpyruvate (R00200, EC 2.7.1.40). Catalysed by pyruvate kinase: ABA45_11400.

## Threonine biosynthesis, aspartate => homoserine => threonine (module M00018, complete in this genome)
(1) L-Aspartate => 4-Phospho-L-aspartate. Reaction R00480 (ABA45_00660, ABA45_06935), as in step 1 of module M00016.
(2) 4-Phospho-L-aspartate => L-Aspartate 4-semialdehyde. Reaction R02291 (ABA45_10080), as in step 2 of module M00016.
(3) L-Aspartate 4-semialdehyde => L-Homoserine. L-Homoserine + NAD+ <=> L-Aspartate 4-semialdehyde + NADH + H+ (R01773, EC 1.1.1.3). Catalysed by homoserine dehydrogenase: ABA45_04865. Alternatively: L-Homoserine + NADP+ <=> L-Aspartate 4-semialdehyde + NADPH + H+ (R01775, EC 1.1.1.3). Catalysed by homoserine dehydrogenase: ABA45_04865.
(4) L-Homoserine => O-Phospho-L-homoserine. ATP + L-Homoserine <=> ADP + O-Phospho-L-homoserine (R01771, EC 2.7.1.39). Catalysed by phosphoserine / homoserine phosphotransferase: thrH (ABA45_10160).
(5) O-Phospho-L-homoserine => L-Threonine. O-Phospho-L-homoserine + H2O <=> L-Threonine + Orthophosphate (R01466, EC 4.2.3.1). Catalysed by threonine synthase: ABA45_04870.

## Pentose phosphate pathway, non-oxidative phase, fructose-6P => ribose-5P (module M00007, complete in this genome)
(1) D-Fructose 6-phosphate + D-Glyceraldehyde 3-phosphate <=> D-Erythrose 4-phosphate + D-Xylulose 5-phosphate (R01067, EC 2.2.1.1). Catalysed by transketolase: ABA45_14685.
(2) D-Erythrose 4-phosphate + D-Fructose 6-phosphate <=> Sedoheptulose 7-phosphate + D-Glyceraldehyde 3-phosphate. Sedoheptulose 7-phosphate + D-Glyceraldehyde 3-phosphate <=> D-Erythrose 4-phosphate + D-Fructose 6-phosphate (R08575, EC 2.2.1.2). Catalysed by transaldolase: ABA45_05535.
(3) Sedoheptulose 7-phosphate + D-Glyceraldehyde 3-phosphate <=> D-Ribose 5-phosphate + D-Xylulose 5-phosphate (R01641, EC 2.2.1.1). Catalysed by transketolase: ABA45_14685.
(4) D-Xylulose 5-phosphate <=> D-Ribulose 5-phosphate. D-Ribulose 5-phosphate <=> D-Xylulose 5-phosphate (R01529, EC 5.1.3.1). Catalysed by ribulose-phosphate 3-epimerase: ABA45_16585.
(5) D-Ribulose 5-phosphate <=> D-Ribose 5-phosphate. D-Ribose 5-phosphate <=> D-Ribulose 5-phosphate (R01056, EC 5.3.1.6). Catalysed by ribose 5-phosphate isomerase A: ABA45_16360.

## Serine biosynthesis, glycerate-3P => serine (module M00020, complete in this genome)
(1) 3-Phospho-D-glycerate <=> 3-Phosphonooxypyruvate. 3-Phospho-D-glycerate + NAD+ <=> 3-Phosphonooxypyruvate + NADH + H+ (R01513, EC 1.1.1.95). Catalysed by D-3-phosphoglycerate dehydrogenase / 2-oxoglutarate reductase: ABA45_13160.
(2) 3-Phosphonooxypyruvate <=> O-Phospho-L-serine. O-Phospho-L-serine + 2-Oxoglutarate <=> 3-Phosphonooxypyruvate + L-Glutamate (R04173, EC 2.6.1.52). Catalysed by phosphoserine aminotransferase: ABA45_07165.
(3) O-Phospho-L-serine => L-Serine. O-Phospho-L-serine + H2O <=> L-Serine + Orthophosphate (R00582, EC 3.1.3.3). Catalysed by phosphoserine phosphatase: ABA45_13090; phosphoserine / homoserine phosphotransferase: thrH.

## Citrate cycle, first carbon oxidation, oxaloacetate => 2-oxoglutarate (module M00010, complete in this genome)
(1) Oxaloacetate + Acetyl-CoA => Citrate. Citrate + CoA <=> Acetyl-CoA + H2O + Oxaloacetate (R00351, EC 2.3.3.1, 2.3.3.5). Catalysed by citrate synthase: gltA (ABA45_08145); 2-methylcitrate synthase: ABA45_10485.
(2) Citrate => Isocitrate. Citrate <=> cis-Aconitate + H2O (R01325, EC 4.2.1.3). Catalysed by aconitate hydratase 2 / 2-methylisocitrate dehydratase: ABA45_11540; aconitate hydratase A / 2-methylisocitrate dehydratase: ABA45_17070. Then: Isocitrate <=> cis-Aconitate + H2O (R01900, EC 4.2.1.3). Catalysed by aconitate hydratase 2 / 2-methylisocitrate dehydratase: ABA45_11540; aconitate hydratase A / 2-methylisocitrate dehydratase: ABA45_17070. Alternatively: Citrate <=> Isocitrate (R01324, EC 4.2.1.3). Catalysed by aconitate hydratase 2 / 2-methylisocitrate dehydratase: ABA45_11540; aconitate hydratase A / 2-methylisocitrate dehydratase: ABA45_17070.
(3) Isocitrate => 2-Oxoglutarate. Isocitrate + NADP+ <=> Oxalosuccinate + NADPH + H+ (R01899, EC 1.1.1.42). Catalysed by isocitrate dehydrogenase: ABA45_00415, ABA45_09305. Then: Oxalosuccinate <=> 2-Oxoglutarate + CO2 (R00268, EC 1.1.1.42). Catalysed by isocitrate dehydrogenase: ABA45_00415, ABA45_09305. Alternatively: Isocitrate + NADP+ <=> 2-Oxoglutarate + CO2 + NADPH + H+ (R00267, EC 1.1.1.42). Catalysed by isocitrate dehydrogenase: ABA45_00415, ABA45_09305.

## Proline biosynthesis, glutamate => proline (module M00015, complete in this genome)
(1) L-Glutamate => L-Glutamyl 5-phosphate. ATP + L-Glutamate <=> ADP + L-Glutamyl 5-phosphate (R00239, EC 2.7.2.11). Catalysed by glutamate 5-kinase: ABA45_03765.
(2) L-Glutamyl 5-phosphate => L-Glutamate 5-semialdehyde. L-Glutamate 5-semialdehyde + Orthophosphate + NADP+ <=> L-Glutamyl 5-phosphate + NADPH + H+ (R03313, EC 1.2.1.41). Catalysed by glutamate-5-semialdehyde dehydrogenase: ABA45_04200.
(3) L-Glutamate 5-semialdehyde => (S)-1-Pyrroline-5-carboxylate. L-Glutamate 5-semialdehyde <=> (S)-1-Pyrroline-5-carboxylate + H2O (R03314). Non-enzymatic.
(4) (S)-1-Pyrroline-5-carboxylate => L-Proline. L-Proline + NADP+ <=> (S)-1-Pyrroline-5-carboxylate + NADPH + H+ (R01251, EC 1.5.1.2). Catalysed by pyrroline-5-carboxylate reductase: ABA45_02775.

## Arginine biosynthesis, ornithine => arginine (module M00844, complete in this genome)
(1) Carbamoyl phosphate + L-Ornithine => L-Citrulline. Carbamoyl phosphate + L-Ornithine <=> Orthophosphate + L-Citrulline (R01398, EC 2.1.3.3). Catalysed by ornithine carbamoyltransferase: ABA45_00965, ABA45_04805.
(2) L-Citrulline + L-Aspartate => N-(L-Arginino)succinate. ATP + L-Citrulline + L-Aspartate <=> AMP + Diphosphate + N-(L-Arginino)succinate (R01954, EC 6.3.4.5). Catalysed by argininosuccinate synthase: ABA45_04905.
(3) N-(L-Arginino)succinate => L-Arginine + Fumarate. N-(L-Arginino)succinate <=> Fumarate + L-Arginine (R01086, EC 4.3.2.1). Catalysed by argininosuccinate lyase: ABA45_02625.

## Methionine biosynthesis, aspartate => homoserine => methionine (module M00017, partly present)
(1) L-Aspartate => 4-Phospho-L-aspartate. Reaction R00480 (ABA45_00660, ABA45_06935), as in step 1 of module M00016.
(2) 4-Phospho-L-aspartate => L-Aspartate 4-semialdehyde. Reaction R02291 (ABA45_10080), as in step 2 of module M00016.
(3) L-Aspartate 4-semialdehyde => L-Homoserine. Reaction R01773 (ABA45_04865), as in step 3 of module M00018. Alternatively: Reaction R01775 (ABA45_04865), as in step 3 of module M00018.
(4) L-Homoserine => O-Succinyl-L-homoserine. Succinyl-CoA + L-Homoserine <=> CoA + O-Succinyl-L-homoserine (R01777, EC 2.3.1.46). Catalysed by homoserine O-acetyltransferase/O-succinyltransferase: metX (ABA45_02760), ABA45_15380.
(5) O-Succinyl-L-homoserine => L-Cystathionine. Reaction R03260. No gene is listed for this step.
(6) From the product of step 3: L-Homoserine => O-Phospho-L-homoserine. Reaction R01771 (thrH), as in step 4 of module M00018.
(7) O-Phospho-L-homoserine => L-Cystathionine. Reaction R13363. No gene is listed for this step.
(8) L-Cystathionine => L-Homocysteine. L-Cystathionine + H2O <=> L-Homocysteine + Ammonia + Pyruvate (R01286, EC 4.4.1.13). Catalysed by cysteine-S-conjugate beta-lyase: ABA45_17395.
(9) L-Homocysteine => L-Methionine. 5-Methyltetrahydrofolate + L-Homocysteine <=> Tetrahydrofolate + L-Methionine (R00946, EC 2.1.1.13). Catalysed by 5-methyltetrahydrofolate--homocysteine methyltransferase: ABA45_09920.

## Arginine biosynthesis, glutamate => acetylcitrulline => arginine (module M00845, partly present)
(1) L-Glutamate => N-Acetyl-L-glutamate. Acetyl-CoA + L-Glutamate <=> CoA + N-Acetyl-L-glutamate (R00259, EC 2.3.1.1). Catalysed by glutamate N-acetyltransferase / amino-acid N-acetyltransferase: argJ (ABA45_04105); amino-acid N-acetyltransferase: ABA45_16665.
(2) N-Acetyl-L-glutamate => N-Acetyl-L-glutamate 5-phosphate. ATP + N-Acetyl-L-glutamate <=> ADP + N-Acetyl-L-glutamate 5-phosphate (R02649, EC 2.7.2.8). Catalysed by acetylglutamate kinase: ABA45_16680.
(3) N-Acetyl-L-glutamate 5-phosphate => N-Acetyl-L-glutamate 5-semialdehyde. N-Acetyl-L-glutamate 5-semialdehyde + Orthophosphate + NADP+ <=> N-Acetyl-L-glutamate 5-phosphate + NADPH + H+ (R03443, EC 1.2.1.38). Catalysed by N-acetyl-gamma-glutamyl-phosphate reductase: ABA45_03050.
(4) N-Acetyl-L-glutamate 5-semialdehyde => N-Acetylornithine. Reaction R02283. No gene is listed for this step.
(5) N-Acetylornithine + Carbamoyl phosphate => N-Acetyl-L-citrulline. Reaction R07245. No gene is listed for this step.
(6) N-Acetyl-L-citrulline => L-Citrulline. N-Acetyl-L-citrulline + H2O <=> Acetate + L-Citrulline (R09107, EC 3.5.1.16). Catalysed by acetylornithine deacetylase: ABA45_15455, ABA45_16670.
(7) L-Citrulline + L-Aspartate => N-(L-Arginino)succinate. Reaction R01954 (ABA45_04905), as in step 2 of module M00844.
(8) N-(L-Arginino)succinate => L-Arginine + Fumarate. Reaction R01086 (ABA45_02625), as in step 3 of module M00844.

## Ornithine biosynthesis, glutamate => ornithine (module M00028, partly present)
(1) L-Glutamate => N-Acetyl-L-glutamate. Reaction R00259 (argJ, ABA45_16665), as in step 1 of module M00845.
(2) N-Acetyl-L-glutamate => N-Acetyl-L-glutamate 5-phosphate. Reaction R02649 (ABA45_16680), as in step 2 of module M00845.
(3) N-Acetyl-L-glutamate 5-phosphate => N-Acetyl-L-glutamate 5-semialdehyde. Reaction R03443 (ABA45_03050), as in step 3 of module M00845.
(4) N-Acetyl-L-glutamate 5-semialdehyde => N-Acetylornithine. Reaction R02283. No gene is listed for this step.
(5) N-Acetylornithine => L-Ornithine. N-Acetylornithine + H2O <=> Acetate + L-Ornithine (R00669, EC 3.5.1.16). Catalysed by acetylornithine deacetylase: ABA45_15455, ABA45_16670. Alternatively: N-Acetylornithine + L-Glutamate <=> L-Ornithine + N-Acetyl-L-glutamate (R02282, EC 2.3.1.35). Catalysed by glutamate N-acetyltransferase / amino-acid N-acetyltransferase: argJ.

## Isoleucine biosynthesis, pyruvate => 2-oxobutanoate (module M00535, partly present)
(1) Pyruvate => (R)-2-Methylmalate. Reaction R07399. No gene is listed for this step.
(2) (R)-2-Methylmalate => 2-Methylmaleate. (R)-2-Methylmalate <=> 2-Methylmaleate + H2O (R03896, EC 4.2.1.35). Catalysed by 3-isopropylmalate/(R)-2-methylmalate dehydratase large subunit: ABA45_10095; 3-isopropylmalate/(R)-2-methylmalate dehydratase small subunit: ABA45_10090.
(3) 2-Methylmaleate => D-erythro-3-Methylmalate. 2-Methylmaleate + H2O <=> D-erythro-3-Methylmalate (R03898, EC 4.2.1.35). Catalysed by 3-isopropylmalate/(R)-2-methylmalate dehydratase large subunit: ABA45_10095; 3-isopropylmalate/(R)-2-methylmalate dehydratase small subunit: ABA45_10090.
(4) D-erythro-3-Methylmalate => 2-Oxobutanoate. 2-Oxobutanoate + CO2 + NADH + H+ <=> D-erythro-3-Methylmalate + NAD+ (R00994, EC 1.1.1.85). Catalysed by 3-isopropylmalate dehydrogenase: ABA45_10085.

## Tyrosine biosynthesis, chorismate => arogenate => tyrosine (module M00040, partly present)
(1) Chorismate <=> Prephenate (R01715, EC 5.4.99.5). Catalysed by chorismate mutase / prephenate dehydratase: ABA45_07170.
(2) Prephenate => L-Arogenate. Reaction R01731. No gene is listed for this step.
(3) L-Arogenate => L-Tyrosine. L-Arogenate + NAD+ <=> L-Tyrosine + CO2 + NADH + H+ (R00732, EC 1.3.1.43). Catalysed by cyclohexadieny/prephenate dehydrogenase / 3-phosphoshikimate 1-carboxyvinyltransferase: ABA45_07180.

## Formaldehyde assimilation, ribulose monophosphate pathway (module M00345, partly present)
(1) D-Ribulose 5-phosphate + Formaldehyde <=> D-arabino-Hex-3-ulose 6-phosphate. Reaction R05338. No gene is listed for this step.
(2) D-arabino-Hex-3-ulose 6-phosphate <=> D-Fructose 6-phosphate. Reaction R05339. No gene is listed for this step.
(3) D-Fructose 6-phosphate <=> D-Fructose 1,6-bisphosphate. ATP + D-Fructose 6-phosphate <=> ADP + D-Fructose 1,6-bisphosphate (R00756, EC 2.7.1.11). Catalysed by ATP-dependent phosphofructokinase / diphosphate-dependent phosphofructokinase: ABA45_04270.
(4) D-Fructose 1,6-bisphosphate <=> D-Glyceraldehyde 3-phosphate. D-Fructose 1,6-bisphosphate <=> Glycerone phosphate + D-Glyceraldehyde 3-phosphate (R01068, EC 4.1.2.13). Catalysed by fructose-bisphosphate aldolase, class I: ABA45_04705; fructose-bisphosphate aldolase, class II: ABA45_14670.

## Further reactions
- L-Threonine => 2-Oxobutanoate. L-Threonine <=> 2-Oxobutanoate + Ammonia (R00996, EC 4.3.1.19). Catalysed by threonine dehydratase: ABA45_16355.
- L-Methionine => S-Adenosyl-L-methionine. Orthophosphate + Diphosphate + S-Adenosyl-L-methionine <=> ATP + L-Methionine + H2O (R00177, EC 2.5.1.6). Catalysed by S-adenosylmethionine synthetase: ABA45_14695.
- Prephenate => Phenylpyruvate. Prephenate <=> Phenylpyruvate + H2O + CO2 (R01373, EC 4.2.1.51). Catalysed by chorismate mutase / prephenate dehydratase: ABA45_07170.
- Phenylpyruvate => L-Phenylalanine. L-Phenylalanine + 2-Oxoglutarate <=> Phenylpyruvate + L-Glutamate (R00694, EC 2.6.1.1, 2.6.1.9). Catalysed by aspartate aminotransferase: ABA45_07220; histidinol-phosphate aminotransferase: ABA45_07175, ABA45_12660.
- Prephenate => 3-(4-Hydroxyphenyl)pyruvate. Prephenate + NAD+ <=> 3-(4-Hydroxyphenyl)pyruvate + CO2 + NADH + H+ (R01728, EC 1.3.1.12). Catalysed by cyclohexadieny/prephenate dehydrogenase / 3-phosphoshikimate 1-carboxyvinyltransferase: ABA45_07180.
- 3-(4-Hydroxyphenyl)pyruvate => L-Tyrosine. L-Tyrosine + 2-Oxoglutarate <=> 3-(4-Hydroxyphenyl)pyruvate + L-Glutamate (R00734, EC 2.6.1.1, 2.6.1.9). Catalysed by aspartate aminotransferase: ABA45_07220; histidinol-phosphate aminotransferase: ABA45_07175, ABA45_12660.
- L-Arogenate => L-Phenylalanine. L-Arogenate <=> L-Phenylalanine + H2O + CO2 (R00691, EC 4.2.1.51). Catalysed by chorismate mutase / prephenate dehydratase: ABA45_07170.
- L-Serine => O-Acetyl-L-serine. L-Serine + Acetyl-CoA <=> O-Acetyl-L-serine + CoA (R00586, EC 2.3.1.30). Catalysed by serine O-acetyltransferase: ABA45_07995.
- D-Ribose 5-phosphate => 5-Phospho-alpha-D-ribose 1-diphosphate. ATP + D-Ribose 5-phosphate <=> AMP + 5-Phospho-alpha-D-ribose 1-diphosphate (R01049, EC 2.7.6.1). Catalysed by ribose-phosphate pyrophosphokinase: ABA45_04465.
- 3-Methyl-2-oxobutanoic acid => alpha-Isopropylmalate. alpha-Isopropylmalate + CoA <=> Acetyl-CoA + 3-Methyl-2-oxobutanoic acid + H2O (R01213, EC 2.3.3.13). Catalysed by 2-isopropylmalate synthase: ABA45_03930, ABA45_11015.
- alpha-Isopropylmalate => (2R,3S)-3-Isopropylmalate. (2R,3S)-3-Isopropylmalate <=> alpha-Isopropylmalate (R10170, EC 4.2.1.33). Catalysed by 3-isopropylmalate/(R)-2-methylmalate dehydratase large subunit: ABA45_10095; 3-isopropylmalate/(R)-2-methylmalate dehydratase small subunit: ABA45_10090.
- (2R,3S)-3-Isopropylmalate => 4-Methyl-2-oxopentanoate. (2R,3S)-3-Isopropylmalate + NAD+ <=> 4-Methyl-2-oxopentanoate + CO2 + NADH + H+ (R10052, EC 1.1.1.85). Catalysed by 3-isopropylmalate dehydrogenase: ABA45_10085.
- L-Aspartate <=> Oxaloacetate. L-Aspartate + 2-Oxoglutarate <=> Oxaloacetate + L-Glutamate (R00355, EC 2.6.1.1). Catalysed by aspartate aminotransferase: ABA45_07220.
- L-Aspartate => L-Asparagine. ATP + L-Aspartate + L-Glutamine + H2O <=> AMP + Diphosphate + L-Asparagine + L-Glutamate (R00578, EC 6.3.5.4). Catalysed by asparagine synthase (glutamine-hydrolysing): ABA45_10390.
- L-Glutamate => L-Glutamine. ATP + L-Glutamate + Ammonia <=> ADP + Orthophosphate + L-Glutamine (R00253, EC 6.3.1.2). Catalysed by glutamine synthetase: ABA45_01825, glnA (ABA45_03375), ABA45_15375.
- L-Glutamine => L-Glutamate. 2 L-Glutamate + NADP+ <=> L-Glutamine + 2-Oxoglutarate + NADPH + H+ (R00114, EC 1.4.1.13). Catalysed by glutamate synthase (NADPH) large chain: gltB (ABA45_03670), ABA45_09050; glutamate synthase (NADPH) small chain: ABA45_03675, gltD (ABA45_09045).
- L-Threonine <=> Glycine. L-Threonine <=> Glycine + Acetaldehyde (R00751, EC 4.1.2.48). Catalysed by threonine aldolase: ABA45_09675, ABA45_17565.
- Glycine <=> L-Serine. 5,10-Methylenetetrahydrofolate + Glycine + H2O <=> Tetrahydrofolate + L-Serine (R00945, EC 2.1.2.1). Catalysed by glycine hydroxymethyltransferase: glyA (ABA45_03700).
- L-Serine => Pyruvate. L-Serine <=> Pyruvate + Ammonia (R00220, EC 4.3.1.17, 4.3.1.19). Catalysed by L-serine dehydratase: ABA45_02065; threonine dehydratase: ABA45_16355.
- 2-Oxoglutarate <=> L-Glutamate. L-Alanine + 2-Oxoglutarate <=> Pyruvate + L-Glutamate (R00258, EC 2.6.1.2). Catalysed by alanine-synthesizing transaminase: ABA45_11205.
- (S)-1-Pyrroline-5-carboxylate => L-Proline. L-Proline + NAD+ <=> (S)-1-Pyrroline-5-carboxylate + NADH + H+ (R01248, EC 1.5.1.2). Catalysed by pyrroline-5-carboxylate reductase: ABA45_02775.
- O-Acetyl-L-serine => S-Sulfo-L-cysteine. O-Acetyl-L-serine + Thiosulfate <=> S-Sulfo-L-cysteine + Acetate (R03132, EC 2.5.1.144). Catalysed by S-sulfo-L-cysteine synthase (O-acetyl-L-serine-dependent): ABA45_12490.
- L-Histidinol => L-Histidine. L-Histidinol + 2 NAD+ + H2O <=> L-Histidine + 2 NADH + 2 H+ (R01158, EC 1.1.1.23). Catalysed by histidinol dehydrogenase: ABA45_12665.
- L-Leucine <=> 4-Methyl-2-oxopentanoate. L-Leucine + 2-Oxoglutarate <=> 4-Methyl-2-oxopentanoate + L-Glutamate (R01090, EC 2.6.1.42). Catalysed by branched-chain amino acid aminotransferase: ABA45_03420.

## Modules complete in this genome
- Valine/isoleucine biosynthesis, pyruvate => valine / 2-oxobutanoate => isoleucine (M00019)
- Serine biosynthesis, glycerate-3P => serine (M00020)
- Shikimate pathway, phosphoenolpyruvate + erythrose-4P => chorismate (M00022)
- Tryptophan biosynthesis, chorismate => tryptophan (M00023)
- Histidine biosynthesis, PRPP => histidine (M00026)
- Citrate cycle, first carbon oxidation, oxaloacetate => 2-oxoglutarate (M00010)
- Glycolysis, core module involving three-carbon compounds (M00002)
- PRPP biosynthesis, ribose-5P => PRPP (M00005)
- Pentose phosphate pathway, non-oxidative phase, fructose-6P => ribose-5P (M00007)
- Proline biosynthesis, glutamate => proline (M00015)
- Lysine biosynthesis, succinyl-DAP pathway, aspartate => lysine (M00016)
- Threonine biosynthesis, aspartate => homoserine => threonine (M00018)
- Isoleucine biosynthesis, threonine => 2-oxobutanoate => isoleucine (M00570)
- Leucine biosynthesis, 2-oxoisovalerate => 2-oxoisocaproate (M00432)
- Arginine biosynthesis, ornithine => arginine (M00844)
